Central Metabolism in an organism or community that the file does not name
Subsystem of SRR9275493.asm1 (Gibbons-Lab/2021_microbiome_course_data), a genome-scale metabolic model of an organism or community that the file does not name. It holds 3 reactions and 3 genes.
The model file names no subsystems; reactions are grouped by the subsystem or pathway that their identifiers have in BiGG, VMH, KEGG or MetaCyc, so a group may be only a fragment of its pathway.

1. 1,3-propanediol dehydrogenase, EC 1.1.1.202
   3-Hydroxypropanal + H+ + NADH <=> 1,3-Propanediol + NAD+  (cytosol)
   Genes: k141_84_118

2. Fumarate reductase / succinate dehydrogenase (irreversible) (periplasmic, membrane potential dissipating)
   2 H+ [periplasm] + Menaquinone 8 [cytosol] + Succinate [cytosol] => Fumarate [cytosol] + 2 H+ [cytosol] + Menaquinol 8 [cytosol]
   Genes: k141_177_27

3. Pyruvate,phosphate dikinase., EC 2.7.9.1
   ATP + Phosphate + Pyruvate => AMP + H+ + Phosphoenolpyruvate + Diphosphate  (cytosol)
   Genes: k141_162_7

Genes: k141_84_118, k141_177_27, k141_162_7